Cardiolipin Biosynthesis CL(i-14:0/15:0/15:0/i-16:0) (SMP0232962)

Organism: Homo sapiens
Category: Metabolite Pathway / Metabolic

Summary
Cardiolipin (CL) is an important component of the inner mitochondrial membrane where it constitutes about 20% of the total lipid composition. It is essential for the optimal function of numerous enzymes that are involved in mitochondrial energy metabolism (Wikipedia). Cardiolipin biosynthesis occurs mainly in the mitochondria, but there also exists an alternative synthesis route for CDP-diacylglycerol that takes place in the endoplasmic reticulum. This second route may supplement this pathway. All membrane-localized enzymes are coloured dark green in the image. First, dihydroxyacetone phosphate (or glycerone phosphate) from glycolysis is used by the cytosolic enzyme glycerol-3-phosphate dehydrogenase [NAD(+)] to synthesize sn-glycerol 3-phosphate. Second, the mitochondrial outer membrane enzyme glycerol-3-phosphate acyltransferase esterifies an acyl-group to the sn-1 position of sn-glycerol 3-phosphate to form 1-acyl-sn-glycerol 3-phosphate (lysophosphatidic acid or LPA). Third, the enzyme 1-acyl-sn-glycerol-3-phosphate acyltransferase converts LPA into phosphatidic acid (PA or 1,2-diacyl-sn-glycerol 3-phosphate) by esterifying an acyl-group to the sn-2 position of the glycerol backbone. PA is then transferred to the inner mitochondrial membrane to continue cardiolipin synthesis. Fourth, magnesium-dependent phosphatidate cytidylyltransferase catalyzes the conversion of PA into CDP-diacylglycerol. Fifth, CDP-diacylglycerol--glycerol-3-phosphate 3-phosphatidyltransferase synthesizes phosphatidylglycerophosphate (PGP). Sixth, phosphatidylglycerophosphatase and protein-tyrosine phosphatase dephosphorylates PGP to form phosphatidylglycerol (PG). Last, cardiolipin synthase catalyzes the synthesis of cardiolipin by transferring a phosphatidyl group from a second CDP-diacylglycerol to PG. It requires a divalent metal cation cofactor.

Proteins
Glycerol-3-phosphate dehydrogenase [NAD(+)], cytoplasmic (GPD1, P21695); 1-Acyl-sn-glycerol-3-phosphate acyltransferase epsilon (AGPAT5, Q9NUQ2); Phosphatidate cytidylyltransferase 2 (CDS2, O95674); CDP-diacylglycerol--glycerol-3-phosphate 3-phosphatidyltransferase, mitochondrial (PGS1, Q32NB8); Phosphatidylglycerophosphatase and protein-tyrosine phosphatase 1 (PTPMT1, Q8WUK0); Cardiolipin synthase (CRLS1, Q9UJA2); Glycerol-3-phosphate acyltransferase

Genes in the diagram
GPAM

Metabolites
Coenzyme A; Cytidine monophosphate; Cytidine triphosphate; Dihydroxyacetone phosphate; Glycerol 3-phosphate; Hydrogen Ion; Isotetradecanoyl-CoA; LysoPA(i-14:0/0:0); NAD; NADH; Pentadecanoyl-CoA; PG(16:0/16:0); Phosphate; Pyrophosphate; Water

Reactions among these elements
1. Dihydroxyacetone phosphate + NADH => Glycerol 3-phosphate + NAD; enzyme: Glycerol-3-phosphate dehydrogenase [NAD(+)], cytoplasmic (GPD1)
2. Isotetradecanoyl-CoA + Glycerol 3-phosphate => Coenzyme A + LysoPA(i-14:0/0:0); enzyme: Glycerol-3-phosphate acyltransferase (GPAM)

References
PMID 16678169, PMID 21173190, PMID 22409430, PMID 16460752, PMID 24549054, PMID 7772607, PMID 14702039, PMID 17974005